Lysine metabolism in Staphylococcus aureus subsp aureus 21262
Subsystem of AGORA2 Staphylococcus aureus subsp aureus 21262, a genome-scale metabolic model of Staphylococcus aureus subsp aureus 21262, version 2.01. It holds 8 reactions and 11 genes.

- L-Aspartate 4-semialdehyde + Pyruvate <=> 4-hydroxy-tetrahydrodipicolinate + H2O + H+ in the cytosol. 4-hydroxy-tetrahydrodipicolinate synthase, encoded by 904745.3.1943.peg.
- 4-hydroxy-tetrahydrodipicolinate + H+ + NADH <=> H2O + NAD+ + 2,3,4,5-Tetrahydrodipicolinate in the cytosol. 4-hydroxy-tetrahydrodipicolinate reductase, encoded by 904745.3.1942.peg.
- L-glutamate + H2O + H+ + 2,3,4,5-Tetrahydrodipicolinate => LL-2,6-Diaminoheptanedioate + 2-Oxoglutarate in the cytosol. L,L-diaminopimelate aminotransferase (irreversible), encoded by 904745.3.1941.peg.
- LL-2,6-Diaminoheptanedioate <=> meso-2,6-Diaminoheptanedioate in the cytosol. diaminopimelate epimerase (EC 5.1.1.7), encoded by SA21262_RS14085.
- meso-2,6-Diaminoheptanedioate + H+ => CO2 + L-lysine in the cytosol. diaminopimelate decarboxylase (EC 4.1.1.20), encoded by 904745.3.1341_21.peg or 904745.3.2001_21.peg.
- H+ + L-lysine => 1,5-Diaminopentane + CO2 in the cytosol. lysine decarboxylase (EC 4.1.1.18), encoded by SA21262_RS05410.
- 2-Oxoglutarate + N6-Acetyl-LL-2,6-diaminoheptanedioate <=> N Acetyl L 2 amino 6 oxopimelate + L-glutamate in the cytosol. Acetyl-L,L-diaminopimelate aminotransferase (EC 2.6.1.-), encoded by 904745.3.1940.peg or 904745.3.299.peg or 904745.3.46.peg.
- H2O + N6-Acetyl-LL-2,6-diaminoheptanedioate => LL-2,6-Diaminoheptanedioate + Acetate in the cytosol. N-acetyl-L,L-diaminopimelate deacetylase irreversible, encoded by 904745.3.1939_18.peg.

Genes: 904745.3.1941.peg, 904745.3.1942.peg, 904745.3.1943.peg, 904745.3.1940.peg, 904745.3.299.peg, 904745.3.46.peg, 904745.3.1939_18.peg, 904745.3.1341_21.peg, 904745.3.2001_21.peg, SA21262_RS14085, SA21262_RS05410